One subsystem of ModelinRefCondition_acglu (SystemsBioinformatics/cbmpy), a genome-scale metabolic model of an organism or community that the file does not name: 3 reactions.
The model file names no subsystems; reactions are grouped by the subsystem or pathway that their identifiers have in BiGG, VMH, KEGG or MetaCyc, so a group may be only a fragment of its pathway.

- NADPH + 2-C-methyl-D-erythritol 2,4-cyclodiphosphate -> H2O + NADP+ + 1-hydroxy-2-methyl-2-(E)-butenyl 4-diphosphate in the cytosol. 2C-methyl-D-erythritol 2,4 cyclodiphosphate dehydratase, no gene assigned.
- H+ + NADPH + 1-hydroxy-2-methyl-2-(E)-butenyl 4-diphosphate -> H2O + NADP+ + Isopentenyl diphosphate in the cytosol. 1-hydroxy-2-methyl-2-(E)-butenyl 4-diphosphate reductase (ipdp) (EC 1.17.1.2), no gene assigned.
- H+ + NADPH + 1-hydroxy-2-methyl-2-(E)-butenyl 4-diphosphate -> H2O + NADP+ + Dimethylallyl diphosphate in the cytosol. 1-hydroxy-2-methyl-2-(E)-butenyl 4-diphosphate reductase (dmpp) (EC 1.17.1.2), no gene assigned.

Subsystem: Terpenoid backbone biosynthesis